# 2-Oxocarboxylic acid metabolism - Georgenia phoenicis
KEGG pathway gpe01210
Organism: Georgenia phoenicis (Prokaryotes > Bacteria > Actinomycetota > Georgenia)
Projected from a reference pathway through KEGG orthologs, so not all of it need apply to this organism.
Only part of this genome's gene assignments is listed here.
Class: Pathway map

Reactions
- N-Acetyl-L-glutamate 5-phosphate => N-Acetyl-L-glutamate 5-semialdehyde. N-Acetyl-L-glutamate 5-semialdehyde + Orthophosphate + NADP+ <=> N-Acetyl-L-glutamate 5-phosphate + NADPH + H+ (R03443, EC 1.2.1.38). Catalysed by N-acetyl-gamma-glutamyl-phosphate reductase: argC (AA0005_12320).
- 2-Oxoglutarate => Succinyl-CoA. 2-Oxoglutarate + CoA + NAD+ <=> Succinyl-CoA + CO2 + NADH + H+ (R08549, EC 1.2.1.105). Catalysed by dihydrolipoyl dehydrogenase: lpdA (AA0005_08805).
- 2-Oxoadipate => Glutaryl-CoA. 2-Oxoadipate + CoA + NAD+ <=> Glutaryl-CoA + CO2 + NADH + H+ (R01933, EC 1.2.1.-). Catalysed by dihydrolipoyl dehydrogenase: lpdA.
- Pyruvate => Acetyl-CoA. Pyruvate + CoA + NAD+ <=> Acetyl-CoA + CO2 + NADH + H+ (R00209, EC 1.2.1.104). Catalysed by dihydrolipoyl dehydrogenase: lpdA.
- 3-Methyl-2-oxobutanoic acid => 2-Methylpropanoyl-CoA. 3-Methyl-2-oxobutanoic acid + CoA + NAD+ <=> 2-Methylpropanoyl-CoA + CO2 + NADH + H+ (R01210, EC 1.2.1.25). Catalysed by 2-oxoisovalerate dehydrogenase E1 component subunit alpha: pdhA (AA0005_02190); dihydrolipoyl dehydrogenase: lpdA.
- (S)-3-Methyl-2-oxopentanoic acid => (S)-2-Methylbutanoyl-CoA. (S)-3-Methyl-2-oxopentanoic acid + CoA + NAD+ <=> (S)-2-Methylbutanoyl-CoA + CO2 + NADH + H+ (R03171, EC 1.2.1.25). Catalysed by 2-oxoisovalerate dehydrogenase E1 component subunit alpha: pdhA; dihydrolipoyl dehydrogenase: lpdA.
- 4-Methyl-2-oxopentanoate => 3-Methylbutanoyl-CoA. 4-Methyl-2-oxopentanoate + CoA + NAD+ <=> 3-Methylbutanoyl-CoA + CO2 + NADH + H+ (R01651, EC 1.2.1.25). Catalysed by 2-oxoisovalerate dehydrogenase E1 component subunit alpha: pdhA; dihydrolipoyl dehydrogenase: lpdA.
